1950508.0 (lanl/friendlyNets): Methane metabolism
Organism: Bacteroidales bacterium UBA3742
4 reactions and 5 genes.
The model file names no subsystems; reactions are grouped by the subsystem or pathway that their identifiers have in BiGG, VMH, KEGG or MetaCyc, so a group may be only a fragment of its pathway.

- D-fructose-6-phosphate + ATP => D-fructose-1,6-bisphosphate + ADP + H+ in the cytosol. ATP:D-fructose-6-phosphate 1-phosphotransferase (EC 2.7.1.11), encoded by MDA3823722.1 or MDA3821417.1 or MDA3822058.1.
- D-fructose-1,6-bisphosphate <=> Glycerone-phosphate + Glyceraldehyde3-phosphate in the cytosol. D-fructose-1,6-bisphosphate D-glyceraldehyde-3-phosphate-lyase (glycerone-phosphate-forming) (EC 4.1.2.13), encoded by MDA3823259.1.
- Phosphoenolpyruvate + Sulfite => (2R)-Phosphosulfolactate in the cytosol. (2R)-O-phospho-3-sulfolactate sulfo-lyase (EC 4.4.1.19), encoded by MDA3821721.1.
- Formaldehyde + GSH <=> S-(Hydroxymethyl)glutathione in the cytosol. S-(hydroxymethyl)glutathione synthase (EC 4.4.1.22), no gene assigned.

Genes: MDA3823722.1, MDA3821417.1, MDA3822058.1, MDA3823259.1, MDA3821721.1